# Glycerol Metabolism II (SMP0646558)

Organism: Desulfovibrio desulfuricans DSM 642
Category: Metabolite Pathway / Metabolic
Propagated by homology from SMP0000932

## Summary
Glycerol metabolism starts with glycerol is introduced into the cytoplasm through a glycerol channel GlpF Glycerol is then phosphorylated through an ATP mediated glycerol kinase resulting in a Glycerol 3-phosphate. This compound can also be obtained through sn-glycero-3-phosphocholine reacting with water through a glycerophosphoryl diester phosphodiesterase producing a benzyl alcohol, a hydrogen ion and a glycerol 3-phosphate or the campound can be introduced into the cytoplasm through a glycerol-3-phosphate:phosphate antiporter. Glycerol 3-phosphate is then metabolized into a dihydroxyacetone phosphate in both aerobic or anaerobic conditions. In anaerobic conditions the metabolism is done through the reaction of glycerol 3-phosphate with a menaquinone mediated by a glycerol-3-phosphate dehydrogenase protein complex. In aerobic conditions, the metabolism is done through the reaction of glycerol 3-phosphate with ubiquinone mediated by a glycerol-3-phosphate dehydrogenase [NAD(P]+]. Dihydroxyacetone phosphate is then introduced into the fructose metabolism by turning a dihydroxyacetone into an isomer through a triosephosphate isomerase resulting in a D-glyceraldehyde 3-phosphate which in turn reacts with a phosphate through a NAD dependent Glyceraldehyde 3-phosphate dehydrogenase resulting in a glyceric acid 1,3-biphosphate. This compound is desphosphorylated by a phosphoglycerate kinase resulting in a 3-phosphoglyceric acid.This compound in turn can either react with a 2,3-bisphosphoglycerate-independent phosphoglycerate mutase or a 2,3-bisphosphoglycerate-independent phosphoglycerate mutase resulting in a 2-phospho-D-glyceric acid. This compound interacts with an enolase resulting in a phosphoenolpyruvic acid and water. Phosphoenolpyruvic acid can react either through a AMP driven phosphoenoylpyruvate synthase or a ADP driven pyruvate kinase protein complex resulting in a pyruvic acid. Pyruvic acid reacts with CoA through a NAD driven pyruvate dehydrogenase complex resulting in a carbon dioxide and a Acetyl-CoA which gets incorporated into the TCA cycle pathway.